Multi-compartment Sulcia-Zinderia-Clastoptera model (na423/symbiosis_Warburg), a genome-scale metabolic model of an organism or community that the file does not name: subsystems with one or two reactions

Proline metabolism
1. SUL_P5CD, EC 1.2.1.88
   1-Pyrroline-5-carboxylate + 2 H2O + NAD+ → L-Glutamate + H+ + NADH  (sulcia)
   Genes: SMCARI_270
2. SUL_G5SD2, EC 1.2.1.88
   L-Glutamate + 2 H+ + NADH → L-Glutamate 5-semialdehyde + H2O + NAD+  (sulcia)
   Genes: SMCARI_270

Proline Metabolism
1. SUL_GSC
   1-Pyrroline-5-carboxylate + H2O + H+ → L-Glutamate 5-semialdehyde  (sulcia) Closed in the default model.

Aspartate biosynthesis
1. SUL_ASPTA, EC 2.6.1.1
   L-Glutamate + Oxaloacetate ⇌ 2-Oxoglutarate + L-Aspartate  (sulcia)
   Genes: SMCARI_227

Phenylalanine biosynthesis
1. SUL_CHORM, EC 5.4.99.5
   chorismate → Prephenate  (sulcia)
   Genes: SMCARI_217
2. SUL_PPNDH, EC 4.2.1.51
   H+ + Prephenate → CO2 + H2O + Phenylpyruvate  (sulcia)
   Genes: SMCARI_217

Phenylalanine Biosynthesis
1. SUL_PHETA1, EC 2.6.1.58
   L-Glutamate + Phenylpyruvate ⇌ 2-Oxoglutarate + L-Phenylalanine  (sulcia)
   Genes: SMCARI_114

Isoleucine Biosynthesis
1. SUL_ILETA, EC 2.6.1.42
   (S)-3-Methyl-2-oxopentanoate + L-Glutamate → 2-Oxoglutarate + L-Isoleucine  (sulcia)
   Genes: SMCARI_114

Valine Biosynthesis
1. SUL_VALTA, EC 2.6.1.42
   3-Methyl-2-oxobutanoate + L-Glutamate ⇌ 2-Oxoglutarate + L-Valine  (sulcia)
   Genes: SMCARI_114

Phosphopantothenate biosynthesis I
1. SUL_DPR, EC 1.1.1.169
   2-Dehydropantoate + H+ + NADPH → NADP+ + (R)-Pantoate  (sulcia)
   Genes: SMCARI_285

Ubiquinol-8 Biosynthesis
1. SUL_OMBZLM
   2-Octaprenyl-6-methoxy-1,4-benzoquinol + S-Adenosyl-L-methionine → 2-Octaprenyl-3-methyl-6-methoxy- 1,4-benzoquinol + S-Adenosyl-L-homocysteine + H+  (sulcia)
   Genes: SMCARI_235

Octaprenyl Diphosphate Biosynthesis
1. SUL_OCTDPS
   Farnesyl diphosphate + 5 Isopentenyl diphosphate → all-trans-Octaprenyl diphosphate + 5 Diphosphate  (sulcia)
   Genes: SMCARI_088

Demethylmenaquinol-8 Biosynthesis
1. SUL_DHNAOT4, EC 2.5.1.74
   1,4-Dihydroxy-2-naphthoate + H+ + all-trans-Octaprenyl diphosphate → 2-Demethylmenaquinol 8 + CO2 + Diphosphate  (sulcia)
   Genes: SMCARI_153

Menaquinol-8 Biosynthesis
1. SUL_AMMQLT8, EC 2.1.1.163
   2-Demethylmenaquinol 8 + S-Adenosyl-L-methionine → S-Adenosyl-L-homocysteine + H+ + Menaquinol 8  (sulcia)
   Genes: SMCARI_235

Anaplerotic Reactions
1. SUL_ME2, EC 1.1.1.39, 1.1.1.40
   L-Malate + NADP+ → CO2 + NADPH + Pyruvate  (sulcia)
   Genes: SMCARI_161

Sedoheptulose Bisphosphate Bypass
1. SUL_PFK_3, EC 2.7.1.11
   ATP + Sedoheptulose 7-phosphate → ADP + H+ + Sedoheptulose 1,7-bisphosphate  (sulcia)
   Genes: SMCARI_278
2. SUL_FBA3, EC 4.1.2.13
   Sedoheptulose 1,7-bisphosphate ⇌ Dihydroxyacetone phosphate + D-Erythrose 4-phosphate  (sulcia)
   Genes: SMCARI_230

Fatty Acid Elongation-Saturated
1. SUL_3OAS100, EC 2.3.1.179
   H+ + Malonyl-[acyl-carrier protein] + Octanoyl-ACP (n-C8:0ACP) → 3-Oxodecanoyl-[acyl-carrier protein] + acyl carrier protein + CO2  (sulcia)
   Genes: SMCARI_015
2. ZIN_3OAS100, EC 2.3.1.179
   H+ + Malonyl-[acyl-carrier protein] + Octanoyl-ACP (n-C8:0ACP) → 3-Oxodecanoyl-[acyl-carrier protein] + acyl carrier protein + CO2  (zinderia)
   Genes: ZICARI_137

Lipoate Biosynthesis and Incorporation
1. SUL_LIPOCT, EC 2.3.1.181
   H+ + Octanoyl-ACP (n-C8:0ACP) → acyl carrier protein + octanoate (protein bound)  (sulcia)
   Genes: SMCARI_001
2. SUL_LIPOS, EC 2.8.1.8
   [4Fe-4S] iron-sulfur cluster + 2 S-Adenosyl-L-methionine + H+ + NAD+ + octanoate (protein bound) → [2Fe-2S] iron-sulfur cluster + 2 5'-Deoxyadenosine + 2 Fe2+ + lipoate (protein bound) + 2 L-Methionine + NADH  (sulcia)
   Genes: SMCARI_167

Methionine metabolism
1. ZIN_HSST, EC 2.3.1.46
   L-Homoserine + Succinyl-CoA → CoA + O-Succinyl-L-homoserine  (zinderia)
   Genes: ZICARI_042
2. CLA_METAT, EC 2.5.1.6
   ATP + H2O + L-Methionine → S-Adenosyl-L-methionine + Phosphate + Diphosphate  (clastoptera)

Oxidative phosphorylation
1. ZIN_CYTBO3_4pp
   4 H+ [zinderia] + 0.5 O2 [zinderia] + Ubiquinol-8 [zinderia] → H2O [zinderia] + 4 H+ [clastoptera] + Ubiquinone-8 [zinderia]
   Genes: ZICARI_040 and ZICARI_039 and ZICARI_038 and ZICARI_230
2. ZIN_NADH16pp, EC 1.6.5.3
   4 H+ [zinderia] + NADH [zinderia] + Ubiquinone-8 [zinderia] → 3 H+ [clastoptera] + NAD+ [zinderia] + Ubiquinol-8 [zinderia]
   Genes: ZICARI_096 and ZICARI_097 and ZICARI_098 and ZICARI_099 and ZICARI_100 and ZICARI_101 and ZICARI_102 and ZICARI_103 and ZICARI_104 and ZICARI_105 and ZICARI_106 and ZICARI_107 and ZICARI_108 and ZICARI_109
   Note: nuoABCDEFGHIJKLMN

Lipoate Biosynthesis and Incorporation I
1. ZIN_LIPOCT, EC 2.3.1.181
   H+ + Octanoyl-ACP (n-C8:0ACP) → acyl carrier protein + octanoate (protein bound)  (zinderia)
   Genes: ZICARI_004
2. ZIN_LIPOS, EC 2.8.1.8
   [4Fe-4S] iron-sulfur cluster + 2 S-Adenosyl-L-methionine + H+ + NAD+ + octanoate (protein bound) → [2Fe-2S] iron-sulfur cluster + 2 5'-Deoxyadenosine + 2 Fe2+ + lipoate (protein bound) + 2 L-Methionine + NADH  (zinderia)
   Genes: ZICARI_005

Sulfate Assimilation
1. CLA_SADT2, EC 2.7.7.4
   ATP + GTP + H2O + Sulfate → Adenosine 5'-phosphosulfate + GDP + Phosphate + Diphosphate  (clastoptera)
2. CLA_ADSK, EC 2.7.1.25
   Adenosine 5'-phosphosulfate + ATP → ADP + H+ + 3'-Phosphoadenylyl sulfate  (clastoptera)

Sulfur Metabolism
1. CLA_BPNT2, EC 3.1.3.7
   H2O + 3'-Phosphoadenylyl sulfate → Adenosine 5'-phosphosulfate + Phosphate  (clastoptera)

Cysteine Metabolism
1. CLA_BPNT, EC 3.1.3.7
   H2O + Adenosine 3',5'-bisphosphate → AMP + Phosphate  (clastoptera)
2. CLA_CYSTS, EC 4.2.1.22
   L-Homocysteine + L-Serine → L-Cystathionine + H2O  (clastoptera)

Alanine Biosynthesis
1. CLA_ALATA_L, EC 2.6.1.2
   L-Glutamate + Pyruvate ⇌ 2-Oxoglutarate + L-Alanine  (clastoptera)

Tyrosine biosynthesis
1. CLA_PHETHPTOX, EC 1.14.16.1
   O2 + L-Phenylalanine + Tetrahydrobiopterin → 6,7-Dihydrobiopterin + H2O + L-Tyrosine  (clastoptera)

Proline Degradation
1. CLA_PROD2, EC 1.5.5.2
   FAD + L-Proline → 1-Pyrroline-5-carboxylate + FADH2 + H+  (clastoptera)

Glycine, serine and threonine metabolism
1. CLA_GHMT2r, EC 2.1.2.1
   L-Serine + 5,6,7,8-Tetrahydrofolate ⇌ Glycine + H2O + 5,10-Methylenetetrahydrofolate  (clastoptera)

Methionine Metabolism
1. CLA_AHCi, EC 3.3.1.1
   S-Adenosyl-L-homocysteine + H2O → Adenosine + L-Homocysteine  (clastoptera)

Cysteine Biosynthesis
1. CLA_CYSTGL, EC 4.4.1.1
   L-Cystathionine + H2O ⇌ 2-Oxobutanoate + L-Cysteine + Ammonium  (clastoptera)

Methionine Biosynthesis
1. CLA_HCYSMT, EC 2.1.1.10
   S-Adenosyl-L-methionine + L-Homocysteine → S-Adenosyl-L-homocysteine + H+ + L-Methionine  (clastoptera)

Threonine Degradation
1. CLA_THRD_L, EC 4.3.1.19
   L-Threonine → 2-Oxobutanoate + Ammonium  (clastoptera)

Serine Metabolism
1. CLA_THRAL, EC 4.3.1.19
   Ammonium + Pyruvate → L-Serine  (clastoptera)

B-alanine metabolism
1. CLA_ASP1DC, EC 4.1.1.15
   L-Aspartate + H+ → beta-Alanine + CO2  (clastoptera)

Vitamin B5 (pantothenate) biosynthesis
1. CLA_PANTS, EC 6.3.2.1
   beta-Alanine + ATP + (R)-Pantoate → AMP + H+ + (R)-Pantothenate + Diphosphate  (clastoptera)
2. CLA_PNTK, EC 2.7.1.33
   ATP + (R)-Pantothenate → D-4'-Phosphopantothenate + ADP + H+  (clastoptera)

Nucleotide Salvage Pathway
1. CLA_ADNK, EC 2.7.1.20
   Adenosine + ATP ⇌ ADP + AMP + H+  (clastoptera)

Adenine and Adenosine Salvage
1. CLA_ADPT, EC 2.4.2.7
   Adenine + 5-Phospho-alpha-D-ribose 1-diphosphate → AMP + Diphosphate  (clastoptera)